Glutathione metabolism in Lacticaseibacillus brantae DSM 23927
Subsystem of Lactobacillus brantae DSM 23927 (Tjmoutinho/Lactobacillus), a genome-scale metabolic model of Lacticaseibacillus brantae DSM 23927. It holds 4 reactions and 5 genes.
The model file names no subsystems; reactions are grouped by the subsystem or pathway that their identifiers have in BiGG, VMH, KEGG or MetaCyc, so a group may be only a fragment of its pathway.

1. L-cysteinylglycine dipeptidase, EC 3.4.11.1, 3.4.11.2, 3.4.11.23
   H2O + Cys-Gly <=> Glycine + L-Cysteine  (cytosol)
   Genes: (1423727_._3_._peg_._128 or 1423727_._3_._peg_._1882) or 1423727_._3_._peg_._538

2. glutathione gamma-glutamylaminopeptidase, EC 2.3.2.2, 3.4.19.13
   L-Glutamate + Cys-Gly => H2O + GSH  (cytosol)

3. glutathione:NADP+ oxidoreductase, EC 1.6.4.2, 1.8.1.7
   NADP + 2 GSH <=> NADPH + H+ + Oxidized glutathione  (cytosol)
   Genes: 1423727_._3_._peg_._993

4. Thiosulfate:thiol sulfurtransferase, EC 2.8.1.3
   2 GSH + H2S2O3 <=> H+ + Sulfite + Oxidized glutathione + H2S  (cytosol)
   Genes: 1423727_._3_._peg_._233